Porphyrin and chlorophyll metabolism in Candidatus Portiera aleyrodidarum TV
Subsystem of Path2Models BMID000000142825, a genome-scale metabolic model of Candidatus Portiera aleyrodidarum TV. It holds 2 reactions and 2 genes.
The model assigns no subsystems; reactions are grouped by the KEGG pathway of their KEGG reaction, so a group may be only a fragment of its pathway. Arrows are two-way because the pipeline did not curate directions.

1. protoheme IX farnesyltransferase (MNXR55622_i), EC 2.5.1.-
   H2O + heme b + Farnesyl diphosphate <=> diphosphate(3-) + ferroheme o  (intracellular)
   Genes: PalTV_151
   KEGG R07411

2. L-glutamate:tRNA(Glu) ligase (AMP-forming) (MNXR48752_i), EC 6.1.1.17, 6.1.1.24
   ATP + L-glutamate + tRNA(Glu) <=> diphosphate(3-) + AMP + L-glutamyl-tRNA(Glu)  (intracellular)
   Genes: PalTV_078
   KEGG R05578